One subsystem of GCF_001425485 (apachecolab/GEM-Generation-Pipeline), a genome-scale metabolic model of an organism or community that the file does not name: 3 reactions and 3 genes.
The model file names no subsystems; reactions are grouped by the subsystem or pathway that their identifiers have in BiGG, VMH, KEGG or MetaCyc, so a group may be only a fragment of its pathway.

1. Myo-inositol 1-phosphatase
   H2O + 1D-myo-Inositol 1-phosphate => Myo-Inositol + Phosphate  (cytosol)
   Genes: WP_200944750.1

2. UDP-N-acetylglucosamine diphosphorylase
   N-Acetyl-D-glucosamine 1-phosphate + UTP + H+ => Diphosphate + UDP-N-acetyl-D-glucosamine  (cytosol)
   Genes: WP_056691207.1

3. UDP-N-acetylglucosamine 1-carboxyvinyltransferase
   Phosphoenolpyruvate + UDP-N-acetyl-D-glucosamine => Phosphate + UDP-N-acetyl-3-O-(1-carboxyvinyl)-D-glucosamine  (cytosol)
   Genes: WP_056688493.1

Genes: WP_200944750.1, WP_056688493.1, WP_056691207.1

Subsystem: Cell Wall/Membrane/Envelope Metabolism